Drug metabolism - cytochrome P450 in Gardnerella pickettii 00703Bmash
Subsystem of 698958.3 (emmamglass/Gardnerella_Pangenome), a genome-scale metabolic model of Gardnerella pickettii 00703Bmash. It holds 4 reactions and 2 genes.
The model file names no subsystems; reactions are grouped by the subsystem or pathway that their identifiers have in BiGG, VMH, KEGG or MetaCyc, so a group may be only a fragment of its pathway.
The model names genes by KEGG entries, such as gvg:HMPREF0421_20841. These are probably homologs, not this organism's own genes.

- 2-Phenyl-1,3-propanediol monocarbamate + NAD <-> 3-Carbamoyl-2-phenylpropionaldehyde + NADH + H+ in the cytosol. 2-phenyl-1,3-propanediol monocarbamate:NAD+ oxidoreductase (EC 1.1.1.1), encoded by gvg:HMPREF0421_20841.
- 4-Hydroxy-5-phenyltetrahydro-1,3-oxazin-2-one + NAD -> 5-Phenyl-1,3-oxazinane-2,4-dione + NADH + H+ in the cytosol. 4-hydroxy-5-phenyltetrahydro-1,3-oxazin-2-one:NAD+ oxidoreductase (EC 1.1.1.1), encoded by gvg:HMPREF0421_20841.
- Aldophosphamide + NADH + H+ <-> Alcophosphamide + NAD in the cytosol. alcophosphamide:NAD+ oxidoreductase (EC 1.1.1.1), encoded by gvg:HMPREF0421_20841.
- GSH + Aldophosphamide <-> 4-Glutathionyl cyclophosphamide + H2O in the cytosol. 4-Glutathionyl Cyclophosphamide Hydrolase (EC 2.5.1.18), encoded by abs:AZOBR_p1130155.